2702.517 (emmamglass/bacterialvaginosis_interactions): Fatty acid biosynthesis
Organism: Gardnerella vaginalis
34 reactions and 6 genes.
The model file names no subsystems; reactions are grouped by the subsystem or pathway that their identifiers have in BiGG, VMH, KEGG or MetaCyc, so a group may be only a fragment of its pathway.
Gene identifiers with a prefix, such as gva:HMPREF0424_1199, appear to be sequence matches in KEGG and can belong to other species.

1. ACCOACr, EC 6.4.1.2
   Acetyl-CoA + ATP + H2CO3 -> Malonyl-CoA + ADP + Phosphate + H+  (cytosol)
   Genes: gva:HMPREF0424_1199

2. FabD, EC 2.3.1.39, 2.3.1.85, 2.3.1.86
   H+ + Malonyl-CoA + ACP <-> CoA + Malonyl-acyl-carrierprotein-  (cytosol)
   Genes: gva:HMPREF0424_1197

3. 3-oxoacyl-[acyl-carrier-protein] synthase, EC 2.3.1.179, 2.3.1.180, 2.3.1.41
   Malonyl-acyl-carrierprotein- + Myristoyl-ACP <-> 3-oxohexadecanoyl-acp + ACP + CO2  (cytosol)
   Genes: gva:HMPREF0424_1197

4. (3R)-3-Hydroxypalmitoyl-[acyl-carrier-protein]:NADP+ oxidoreductase, EC 1.1.1.100, 2.3.1.85, 2.3.1.86
   R-3-hydroxypalmitoyl-acyl-carrierprotein- + NADP + 2 H+ <-> NADPH + 3-oxohexadecanoyl-acp  (cytosol)
   Genes: gva:HMPREF0424_1197

5. Acetoacetyl-[Acyl-Carrier Protein] Synthase, EC 2.3.1.179, 2.3.1.180, 2.3.1.41
   Acetyl-ACP + Malonyl-acyl-carrierprotein- <-> Acetoacetyl-ACP + CO2 + ACP  (cytosol)
   Genes: gva:HMPREF0424_1197

6. (3R)-3-Hydroxybutanoyl-[acyl-carrier protein]:NADP+ oxidoreductase, EC 1.1.1.100, 2.3.1.85, 2.3.1.86
   (R)-3-Hydroxybutanoyl-[acyl-carrier protein] + NADP <-> NADPH + Acetoacetyl-ACP  (cytosol)
   Genes: gva:HMPREF0424_1197

7. 3-Oxoacyl-[Acyl-Carrier-Protein] Synthase Homolog, EC 2.3.1.-, 2.3.1.179, 2.3.1.41
   H+ + hexadecanoyl-acp + Malonyl-acyl-carrierprotein- <-> 3-Oxostearoyl-[acp] + CO2 + ACP  (cytosol)
   Genes: gva:HMPREF0424_1197

8. Beta-Ketoacyl-Acp Synthetase, EC 2.3.1.179, 2.3.1.180, 2.3.1.41
   Dodecanoyl-ACP + Malonyl-acyl-carrierprotein- <-> CO2 + 3-oxotetradecanoyl-acp + ACP  (cytosol)
   Genes: gva:HMPREF0424_1197

9. 3-Oxo-Meristoyl-[Acyl-Carrier Protein] Reductase, EC 1.1.1.100, 2.3.1.85, 2.3.1.86
   HMA + NADP <-> 3-oxotetradecanoyl-acp + NADPH  (cytosol)
   Genes: gva:HMPREF0424_1197

10. 3-oxo-dodecanoyl-[acyl-carrier protein] synthase, EC 2.3.1.179, 2.3.1.180, 2.3.1.41
   Decanoyl-ACP + Malonyl-acyl-carrierprotein- <-> CO2 + 3-oxododecanoyl-acp + ACP  (cytosol)
   Genes: gva:HMPREF0424_1197

11. 3-Oxo-Dodecanoyl-[Acyl-Carrier Protein] Reductase, EC 1.1.1.100, 2.3.1.85, 2.3.1.86
   D-3-Hydroxydodecanoyl-[acp] + NADP <-> 3-oxododecanoyl-acp + NADPH  (cytosol)
   Genes: gva:HMPREF0424_1197

12. 3-oxo-decanoyl-[acyl-carrier protein] synthase, EC 2.3.1.179, 2.3.1.180, 2.3.1.41
   Octanoyl-ACP + Malonyl-acyl-carrierprotein- <-> 3-oxodecanoyl-acp + CO2 + ACP  (cytosol)
   Genes: gva:HMPREF0424_1197

13. (3R)-3-Hydroxydecanoyl-[acyl-carrier-protein]:NADP+ oxidoreductase, EC 1.1.1.100, 2.3.1.85, 2.3.1.86
   (R)-3-Hydroxydecanoyl-[acyl-carrier protein] + NADP <-> NADPH + H+ + 3-oxodecanoyl-acp  (cytosol)
   Genes: gva:HMPREF0424_1197

14. 3-oxoacyl-[acyl-carrier-protein] synthase III, beta-ketoacyl-ACP synthase III / 3-ketoacyl-acyl carrier protein synthase III (KAS III), EC 2.3.1.179, 2.3.1.180, 2.3.1.38
   Acetyl-CoA + ACP <-> CoA + Acetyl-ACP  (cytosol)
   Genes: gva:HMPREF0424_1197

15. 3-oxo-hexanoyl-[acyl-carrier protein] synthase, EC 2.3.1.179, 2.3.1.180, 2.3.1.41
   Butyryl-ACP + Malonyl-acyl-carrierprotein- <-> 3-Oxohexanoyl-[acp] + CO2 + ACP  (cytosol)
   Genes: gva:HMPREF0424_1197

16. 3-Hydroxyhexanoyl-[Acyl-Carrier Protein] Reductase, EC 1.1.1.100, 2.3.1.85, 2.3.1.86
   NADP + D-3-Hydroxyhexanoyl-[acp] <-> NADPH + 3-Oxohexanoyl-[acp]  (cytosol)
   Genes: gva:HMPREF0424_1197

17. 3-oxo-octanoyl-[acyl-carrier protein] synthase, EC 2.3.1.179, 2.3.1.180, 2.3.1.41
   H+ + Hexanoyl-ACP + Malonyl-acyl-carrierprotein- <-> CO2 + 3-oxooctanoyl-acp + ACP  (cytosol)
   Genes: gva:HMPREF0424_1197

18. (3R)-3-Hydroxyoctanoyl-[acyl-carrier-protein]:NADP+ oxidoreductase, EC 1.1.1.100, 2.3.1.85, 2.3.1.86
   (R)-3-Hydroxyoctanoyl-[acyl-carrier protein] + NADP <-> 3-oxooctanoyl-acp + NADPH + H+  (cytosol)
   Genes: gva:HMPREF0424_1197

19. [Acyl-Carrier-Protein] Acetyltransferase
   CoA + H+ + hexadecanoyl-acp <-> Palmitoyl-CoA + ACP  (cytosol)

20. Acyl-Coenzyme A Ligase, EC 6.2.1.3
   Palmitate + ATP + CoA -> Palmitoyl-CoA + PPi + AMP + H+  (cytosol)
   Genes: gva:HMPREF0424_0860 or gva:HMPREF0424_0949 or gva:HMPREF0424_0812

21. 2enoyl-acp reductase (c4:0), EC 1.3.1.9, 2.3.1.86
   Butyryl-ACP + NAD <-> But-2-enoyl-[acyl-carrier protein] + NADH + 2 H+  (cytosol)
   Genes: sgy:Sgly_3035 or gva:HMPREF0424_1197

22. Crotonoyl-[Acyl-Carrier-Protein] Hydratase, EC 4.2.1.58
   (R)-3-Hydroxybutanoyl-[acyl-carrier protein] <-> H2O + But-2-enoyl-[acyl-carrier protein]  (cytosol)
   Genes: gva:HMPREF0424_1197

23. C-acyltransferase(decarboxylating, oxoacyl- and enoyl-reducing), EC 1.3.1.9, 2.3.1.86
   Myristoyl-ACP + NAD <-> (2E)-Tetradecenoyl-[acp] + NADH + 2 H+  (cytosol)
   Genes: sgy:Sgly_3035 or gva:HMPREF0424_1197

24. Fatty-Acid Synthase, EC 2.3.1.85, 2.3.1.86, 4.2.1.59
   HMA <-> H2O + (2E)-Tetradecenoyl-[acp]  (cytosol)
   Genes: gva:HMPREF0424_1197

25. Trans Dodec-2-Enoyl-[Acp] Reductase, EC 1.3.1.9, 2.3.1.86
   Dodecanoyl-ACP + NAD <-> (2E)-Dodecenoyl-[acp] + NADH + 2 H+  (cytosol)
   Genes: sgy:Sgly_3035 or gva:HMPREF0424_1197

26. Fatty-Acid Synthase, EC 2.3.1.85, 2.3.1.86, 4.2.1.58
   D-3-Hydroxydodecanoyl-[acp] <-> H2O + (2E)-Dodecenoyl-[acp]  (cytosol)
   Genes: gva:HMPREF0424_1197

27. 2enoyl-acp reductase (c16:0), EC 1.3.1.9, 2.3.1.86
   hexadecanoyl-acp + NAD <-> (2E)-Hexadecenoyl-[acp] + NADH + H+  (cytosol)
   Genes: sgy:Sgly_3035 or gva:HMPREF0424_1197

28. Fatty-Acid Synthase, EC 2.3.1.85, 2.3.1.86, 4.2.1.61
   2 H+ + R-3-hydroxypalmitoyl-acyl-carrierprotein- <-> H2O + (2E)-Hexadecenoyl-[acp]  (cytosol)
   Genes: gva:HMPREF0424_1197

29. Trans Oct-2-Enoyl-[Acp] Reductase, EC 1.3.1.9, 2.3.1.86
   Octanoyl-ACP + NAD <-> (2E)-Octenoyl-[acp] + NADH + H+  (cytosol)
   Genes: sgy:Sgly_3035 or gva:HMPREF0424_1197

30. Fatty-Acid Synthase, EC 2.3.1.85, 2.3.1.86, 4.2.1.58
   (R)-3-Hydroxyoctanoyl-[acyl-carrier protein] <-> H2O + (2E)-Octenoyl-[acp]  (cytosol)
   Genes: gva:HMPREF0424_1197

31. 2enoyl-acp reductase (c10:0), EC 1.3.1.9, 2.3.1.86
   Decanoyl-ACP + NAD <-> (2E)-Decenoyl-[acp] + NADH + 2 H+  (cytosol)
   Genes: sgy:Sgly_3035 or gva:HMPREF0424_1197

32. Fatty-Acid Synthase, EC 2.3.1.85, 2.3.1.86, 4.2.1.58
   (R)-3-Hydroxydecanoyl-[acyl-carrier protein] <-> H2O + H+ + (2E)-Decenoyl-[acp]  (cytosol)
   Genes: gva:HMPREF0424_1197

33. Trans Hex-2-Enoyl-[Acp]-Reductase, EC 1.3.1.9, 2.3.1.86
   Hexanoyl-ACP + NAD <-> (2E)-Hexenoyl-[acp] + NADH + H+  (cytosol)
   Genes: sgy:Sgly_3035 or gva:HMPREF0424_1197

34. Fatty-Acid Synthase, EC 2.3.1.85, 2.3.1.86, 4.2.1.58
   D-3-Hydroxyhexanoyl-[acp] <-> H2O + (2E)-Hexenoyl-[acp]  (cytosol)
   Genes: gva:HMPREF0424_1197

Genes: gva:HMPREF0424_1199, gva:HMPREF0424_0860, gva:HMPREF0424_0949, gva:HMPREF0424_0812, sgy:Sgly_3035, gva:HMPREF0424_1197